glutathione-mediated detoxification II in an organism or community that the file does not name
Subsystem of filtered-Reactions.tbl (DriesClose/Validation-PaRMMoSaHN), a genome-scale metabolic model of an organism or community that the file does not name. It holds 7 reactions and 3 genes.

1. L-Cysteine hydrogen-sulfide-lyase (deaminating; pyruvate-forming) (rxn00566_c0), EC 4.4.1.1, 4.2.1.15
   H2O + L-Cysteine → H+ + Pyruvate + NH3 + H2S  (cytosol)
   Genes: MAHDIM_00730 or MAHDIM_04655 or MAHDIM_11165

2. L-Cystine L-Cysteine-lyase (deaminating) (rxn01735_c0), EC 4.4.1.1, 4.2.1.15
   H2O + L-Cystine ⇌ Pyruvate + NH3 + Thiocysteine  (cytosol)
   Genes: MAHDIM_00730 or MAHDIM_04655 or MAHDIM_11165

3. Cystathionine L-homocysteine-lyase (deaminating) (rxn00950_c0), EC 4.4.1.13, 4.4.1.6, 4.4.1.8
   H2O + Cystathionine → Pyruvate + NH3 + Homocysteine  (cytosol)
   Genes: MAHDIM_00730 or MAHDIM_04655

4. Selenocystathionine L-homocysteine-lyase (deaminating) (rxn03379_c0), EC 4.4.1.13, 4.4.1.6, 4.4.1.8
   H2O + Selenocystathionine → Pyruvate + NH3 + Selenohomocysteine  (cytosol)
   Genes: MAHDIM_00730 or MAHDIM_04655

5. S-Alkyl-L-cysteine alkylthiol-lyase (deaminating) (rxn06282_c0), EC 4.4.1.13, 4.4.1.6, 4.4.1.8
   H2O + H+ + S-Alkyl-L-cysteine → Pyruvate + NH3 + Alkyl thiol  (cytosol)
   Genes: MAHDIM_00730 or MAHDIM_04655

6. RS-CH2-CH(NH3+)COO- thiol-lyase (deaminating) (rxn06404_c0), EC 4.4.1.13, 4.4.1.6, 4.4.1.8
   H2O + H+ + S-Aryl-L-cysteine → Pyruvate + NH3 + RSH  (cytosol)
   Genes: MAHDIM_00730 or MAHDIM_04655

7. L-cystathionine L-homocysteine-lyase (deaminating; pyruvate-forming) (rxn15166_c0), EC 4.4.1.13, 4.4.1.6, 4.4.1.8
   H2O + (2R)-2-azaniumyl-4-{[(2R)-2-azaniumyl-2-carboxylatoethyl]sulfanyl}butanoate → Pyruvate + NH3 + Homocysteine  (cytosol)
   Genes: MAHDIM_00730 or MAHDIM_04655

Genes: MAHDIM_00730, MAHDIM_04655, MAHDIM_11165